One subsystem of KBase model GCF_000006905.1, a genome-scale metabolic model of Caulobacter vibrioides CB15: 4 reactions and 6 genes.
The model file names no subsystems; reactions are grouped by the subsystem or pathway that their identifiers have in BiGG, VMH, KEGG or MetaCyc, so a group may be only a fragment of its pathway.

- NAD + (R)-3-Hydroxybutanoate <-> NADH + H+ + Acetoacetate in the cytosol. (R)-3-Hydroxybutanoate:NAD+ oxidoreductase (EC 1.1.1.30), encoded by CC_3384. KEGG R01361.
- Succinyl-CoA + Acetoacetate <-> Succinate + Acetoacetyl-CoA in the cytosol. succinyl-CoA:acetoacetate CoA-transferase (EC 2.8.3.5), encoded by (CC_2406 and CC_0207) or CC_0206. KEGG R00410.
- H2O + Acetyl-CoA + Acetoacetyl-CoA -> CoA + H+ + HMG-CoA in the cytosol. acetyl-CoA:acetoacetyl-CoA C-acetyltransferase (thioester-hydrolysing, carboxymethyl-forming) (EC 2.3.3.10, 4.1.3.5), encoded by CC_1431. KEGG R01978.
- HMG-CoA <-> Acetyl-CoA + Acetoacetate in the cytosol. (S)-3-hydroxy-3-methylglutaryl-CoA acetoacetate-lyase (acetyl-CoA-forming) (EC 4.1.3.4), encoded by CC_0467. KEGG R01360.

Genes: CC_1431, CC_2406, CC_0207, CC_0206, CC_3384, CC_0467

Subsystem: Synthesis and degradation of ketone bodies